Biosynthesis of cofactors - Helicobacter pylori Puno120
KEGG pathway hep01240
Organism: Helicobacter pylori Puno120 (Prokaryotes > Bacteria > Campylobacterota > Helicobacter)
Projected from a reference pathway through KEGG orthologs, so not all of it need apply to this organism.
Class: Pathway map

Heme biosynthesis, plants and bacteria, glutamate => heme (module M00121, complete in this genome)
(1) L-Glutamate => L-Glutamyl-tRNA(Glu). tRNA(Glu) + L-Glutamate + ATP <=> L-Glutamyl-tRNA(Glu) + Diphosphate + AMP (R05578, EC 6.1.1.17, 6.1.1.24). Catalysed by glutamyl-tRNA synthetase: gltX (HPPN120_02305); nondiscriminating glutamyl-tRNA synthetase: HPPN120_03500.
(2) L-Glutamyl-tRNA(Glu) => (S)-4-Amino-5-oxopentanoate. L-Glutamyl-tRNA(Glu) + NADPH + H+ <=> (S)-4-Amino-5-oxopentanoate + tRNA(Glu) + NADP+ (R04109, EC 1.2.1.70). Catalysed by glutamyl-tRNA reductase: hemA (HPPN120_01220).
(3) (S)-4-Amino-5-oxopentanoate => 5-Aminolevulinate. 5-Aminolevulinate <=> (S)-4-Amino-5-oxopentanoate (R02272, EC 5.4.3.8). Catalysed by glutamate-1-semialdehyde 2,1-aminomutase: HPPN120_01555.
(4) 5-Aminolevulinate => Porphobilinogen. 2 5-Aminolevulinate <=> Porphobilinogen + 2 H2O (R00036, EC 4.2.1.24). Catalysed by porphobilinogen synthase: HPPN120_00835.
(5) Porphobilinogen => Hydroxymethylbilane. 4 Porphobilinogen + H2O <=> Hydroxymethylbilane + 4 Ammonia (R00084, EC 2.5.1.61). Catalysed by hydroxymethylbilane synthase: hemC (HPPN120_01210).
(6) Hydroxymethylbilane => Uroporphyrinogen III. Hydroxymethylbilane <=> Uroporphyrinogen III + H2O (R03165, EC 4.2.1.75). Catalysed by uroporphyrinogen-III synthase: hemD (HPPN120_05985).
(7) Uroporphyrinogen III => Coproporphyrinogen III. Uroporphyrinogen III <=> Coproporphyrinogen III + 4 CO2 (R03197, EC 4.1.1.37). Catalysed by uroporphyrinogen decarboxylase: hemE (HPPN120_02990).
(8) Coproporphyrinogen III => Protoporphyrinogen IX. Coproporphyrinogen III + 2 S-Adenosyl-L-methionine <=> Protoporphyrinogen IX + 2 CO2 + 2 L-Methionine + 2 5'-Deoxyadenosine (R06895, EC 1.3.98.3). Catalysed by oxygen-independent coproporphyrinogen III oxidase: HPPN120_03380.
(9) Protoporphyrinogen IX => Protoporphyrin. Protoporphyrinogen IX + 3 Acceptor <=> Protoporphyrin + 3 Reduced acceptor (R12605, EC 1.3.99.-). Catalysed by protoporphyrinogen IX oxidase: HPPN120_07270.
(10) Protoporphyrin => Heme. Protoporphyrin + Fe2+ <=> Heme + 2 H+ (R00310, EC 4.98.1.1). Catalysed by protoporphyrin/coproporphyrin ferrochelatase: hemH (HPPN120_05220).

Pyrimidine ribonucleotide biosynthesis, UMP => UDP/UTP,CDP/CTP (module M00052, complete in this genome)
(1) UMP <=> UDP. ATP + UMP <=> ADP + UDP (R00158, EC 2.7.4.22). Catalysed by uridylate kinase: pyrH (HPPN120_03845).
(2) UDP <=> UTP. ATP + UDP <=> ADP + UTP (R00156, EC 2.7.4.6). Catalysed by nucleoside-diphosphate kinase: ndk (HPPN120_01005).
(3) UTP => CTP. ATP + UTP + Ammonia <=> ADP + Orthophosphate + CTP (R00571, EC 6.3.4.2). Catalysed by CTP synthase: pyrG (HPPN120_01765). Alternatively: ATP + UTP + L-Glutamine + H2O <=> ADP + Orthophosphate + CTP + L-Glutamate (R00573, EC 6.3.4.2). Catalysed by CTP synthase: pyrG.
(4) CTP <=> CDP. ATP + CDP <=> ADP + CTP (R00570, EC 2.7.4.6). Catalysed by nucleoside-diphosphate kinase: ndk.

Coenzyme A biosynthesis, pantothenate => CoA (module M00120, complete in this genome)
(1) Pantothenate => D-4'-Phosphopantothenate. ATP + Pantothenate <=> ADP + D-4'-Phosphopantothenate (R03018, EC 2.7.1.33). Catalysed by type III pantothenate kinase: HPPN120_04260.
(2) D-4'-Phosphopantothenate => (R)-4'-Phosphopantothenoyl-L-cysteine. CTP + D-4'-Phosphopantothenate + L-Cysteine <=> CMP + Diphosphate + (R)-4'-Phosphopantothenoyl-L-cysteine (R04231, EC 6.3.2.5). Catalysed by phosphopantothenoylcysteine decarboxylase / phosphopantothenate---cysteine ligase: HPPN120_04160.
(3) (R)-4'-Phosphopantothenoyl-L-cysteine => Pantetheine 4'-phosphate. (R)-4'-Phosphopantothenoyl-L-cysteine <=> Pantetheine 4'-phosphate + CO2 (R03269, EC 4.1.1.36). Catalysed by phosphopantothenoylcysteine decarboxylase / phosphopantothenate---cysteine ligase: HPPN120_04160.
(4) Pantetheine 4'-phosphate => Dephospho-CoA. ATP + Pantetheine 4'-phosphate <=> Diphosphate + Dephospho-CoA (R03035, EC 2.7.7.3). Catalysed by pantetheine-phosphate adenylyltransferase: coaD (HPPN120_07220).
(5) Dephospho-CoA => CoA. ATP + Dephospho-CoA <=> ADP + CoA (R00130, EC 2.7.1.24). Catalysed by dephospho-CoA kinase: coaE (HPPN120_04110).

Biotin biosynthesis, pimeloyl-ACP/CoA => biotin (module M00123, complete in this genome)
(1) Pimeloyl-[acyl-carrier protein] => 8-Amino-7-oxononanoate. Pimeloyl-[acyl-carrier protein] + L-Alanine <=> 8-Amino-7-oxononanoate + Acyl-carrier protein + CO2 (R10124, EC 2.3.1.47). Catalysed by 8-amino-7-oxononanoate synthase: HPPN120_02955.
(2) New starting compound: Pimeloyl-CoA => 8-Amino-7-oxononanoate. Pimeloyl-CoA + L-Alanine <=> 8-Amino-7-oxononanoate + CoA + CO2 (R03210, EC 2.3.1.47). Catalysed by 8-amino-7-oxononanoate synthase: HPPN120_02955.
(3) 8-Amino-7-oxononanoate => 7,8-Diaminononanoate. S-Adenosyl-L-methionine + 8-Amino-7-oxononanoate <=> S-Adenosyl-4-methylthio-2-oxobutanoate + 7,8-Diaminononanoate (R03231, EC 2.6.1.62). Catalysed by adenosylmethionine---8-amino-7-oxononanoate aminotransferase: HPPN120_04815.
(4) 7,8-Diaminononanoate => Dethiobiotin. ATP + 7,8-Diaminononanoate + CO2 <=> ADP + Orthophosphate + Dethiobiotin (R03182, EC 6.3.3.3). Catalysed by dethiobiotin synthetase: HPPN120_00140.
(5) Dethiobiotin => Biotin. Dethiobiotin + Sulfur donor + 2 S-Adenosyl-L-methionine + 2 e- + 2 H+ <=> Biotin + 2 L-Methionine + 2 5'-Deoxyadenosine (R01078, EC 2.8.1.6). Catalysed by biotin synthase: HPPN120_06825.

Molybdenum cofactor biosynthesis, GTP => molybdenum cofactor (module M00880, complete in this genome)
(1) GTP => (8S)-3',8-Cyclo-7,8-dihydroguanosine 5'-triphosphate. GTP + S-Adenosyl-L-methionine + Reduced acceptor <=> (8S)-3',8-Cyclo-7,8-dihydroguanosine 5'-triphosphate + 5'-Deoxyadenosine + L-Methionine + Acceptor (R09394, EC 4.1.99.22). Catalysed by GTP 3',8-cyclase: moaA (HPPN120_03795).
(2) (8S)-3',8-Cyclo-7,8-dihydroguanosine 5'-triphosphate => Precursor Z. (8S)-3',8-Cyclo-7,8-dihydroguanosine 5'-triphosphate + H2O <=> Precursor Z + Diphosphate (R11372, EC 4.6.1.17). Catalysed by cyclic pyranopterin monophosphate synthase: moaC (HPPN120_03940).
(3) Precursor Z => Molybdopterin. Precursor Z + 2 Thiocarboxy-[sulfur-carrier protein] <=> Molybdopterin + 2 Sulfur-carrier protein (R09395, EC 2.8.1.12). Catalysed by molybdopterin synthase catalytic subunit: HPPN120_03950.
(4) Molybdopterin => Adenylated molybdopterin. ATP + Molybdopterin <=> Diphosphate + Adenylated molybdopterin (R09726, EC 2.7.7.75). Catalysed by molybdopterin adenylyltransferase: mogA (HPPN120_03945).
(5) Adenylated molybdopterin => Molybdoenzyme molybdenum cofactor. Adenylated molybdopterin + Molybdate <=> Molybdoenzyme molybdenum cofactor + AMP + H2O (R09735, EC 2.10.1.1). Catalysed by molybdopterin molybdotransferase: HPPN120_00875.

Menaquinone biosynthesis, modified futalosine pathway (module M00931, complete in this genome)
(1) Chorismate => 3-[(1-Carboxyvinyl)oxy]benzoate. Chorismate <=> 3-[(1-Carboxyvinyl)oxy]benzoate + H2O (R10666, EC 4.2.1.151). Catalysed by chorismate dehydratase: HPPN120_03850.
(2) 3-[(1-Carboxyvinyl)oxy]benzoate => 6-Amino-6-deoxyfutalosine. S-Adenosyl-L-methionine + 3-[(1-Carboxyvinyl)oxy]benzoate + H2O <=> 6-Amino-6-deoxyfutalosine + L-Methionine + HCO3- (R10667, EC 2.5.1.120). Catalysed by aminodeoxyfutalosine synthase: HPPN120_03440.
(3) 6-Amino-6-deoxyfutalosine => Dehypoxanthine futalosine. 6-Amino-6-deoxyfutalosine + H2O <=> Dehypoxanthine futalosine + Adenine (R10668, EC 3.2.2.30). Catalysed by adenosylhomocysteine/aminodeoxyfutalosine nucleosidase: HPPN120_00450.
(4) Dehypoxanthine futalosine => Cyclic dehypoxanthine futalosine. Dehypoxanthine futalosine + S-Adenosyl-L-methionine <=> Cyclic dehypoxanthine futalosine + 5'-Deoxyadenosine + L-Methionine (R08588, EC 1.21.98.1). Catalysed by cyclic dehypoxanthinyl futalosine synthase: HPPN120_03430.
(5) Cyclic dehypoxanthine futalosine => 1,4-Dihydroxy-6-naphthoate. Cyclic dehypoxanthine futalosine <=> 1,4-Dihydroxy-6-naphthoate + Glycerone (R08589, EC 4.1.99.29). Catalysed by 5,8-dihydroxy-2-naphthoate synthase: HPPN120_00785.

Adenine ribonucleotide biosynthesis, IMP => ADP,ATP (module M00049, complete in this genome)
(1) IMP => N6-(1,2-Dicarboxyethyl)-AMP. GTP + IMP + L-Aspartate <=> GDP + Orthophosphate + N6-(1,2-Dicarboxyethyl)-AMP (R01135, EC 6.3.4.4). Catalysed by adenylosuccinate synthase: HPPN120_01300.
(2) N6-(1,2-Dicarboxyethyl)-AMP => AMP. N6-(1,2-Dicarboxyethyl)-AMP <=> Fumarate + AMP (R01083, EC 4.3.2.2). Catalysed by adenylosuccinate lyase: HPPN120_05400.
(3) AMP => ADP. ATP + AMP <=> 2 ADP (R00127, EC 2.7.4.3). Catalysed by adenylate kinase: adk (HPPN120_03055).
(4) ADP => ATP. ATP + NDP <=> ADP + Nucleoside triphosphate (R00331, EC 2.7.4.6). Catalysed by nucleoside-diphosphate kinase: ndk.

Pimeloyl-ACP biosynthesis, BioC-BioH pathway, malonyl-ACP => pimeloyl-ACP (module M00572, partly present)
(1) Malonyl-[acyl-carrier protein] => Malonyl-[acp] methyl ester. S-Adenosyl-L-methionine + Malonyl-[acyl-carrier protein] <=> S-Adenosyl-L-homocysteine + Malonyl-[acp] methyl ester (R09543, EC 2.1.1.197). Catalysed by malonyl-CoA O-methyltransferase: HPPN120_06165.
(2) Malonyl-[acp] methyl ester => 3-Ketoglutaryl-[acp] methyl ester. Malonyl-[acp] methyl ester + Malonyl-[acyl-carrier protein] <=> 3-Ketoglutaryl-[acp] methyl ester + CO2 + Acyl-carrier protein (R10115, EC 2.3.1.179). Catalysed by 3-oxoacyl-[acyl-carrier-protein] synthase II: HPPN120_02740.
(3) 3-Ketoglutaryl-[acp] methyl ester => 3-Hydroxyglutaryl-[acp] methyl ester. 3-Ketoglutaryl-[acp] methyl ester + NADPH + H+ <=> 3-Hydroxyglutaryl-[acp] methyl ester + NADP+ (R10116, EC 1.1.1.100). Catalysed by 3-oxoacyl-[acyl-carrier protein] reductase: fabG (HPPN120_02755).
(4) 3-Hydroxyglutaryl-[acp] methyl ester => Enoylglutaryl-[acp] methyl ester. 3-Hydroxyglutaryl-[acp] methyl ester <=> Enoylglutaryl-[acp] methyl ester + H2O (R10117, EC 4.2.1.59). Catalysed by 3-hydroxyacyl-[acyl-carrier-protein] dehydratase: fabZ (HPPN120_06780).
(5) Enoylglutaryl-[acp] methyl ester => Glutaryl-[acp] methyl ester. Enoylglutaryl-[acp] methyl ester + NADPH + H+ <=> Glutaryl-[acp] methyl ester + NADP+ (R10118, EC 1.3.1.10). Catalysed by enoyl-[acyl-carrier protein] reductase I: HPPN120_00990.
(6) Glutaryl-[acp] methyl ester => 3-Ketopimeloyl-[acp] methyl ester. Glutaryl-[acp] methyl ester + Malonyl-[acyl-carrier protein] <=> 3-Ketopimeloyl-[acp] methyl ester + CO2 + Acyl-carrier protein (R10119, EC 2.3.1.179). Catalysed by 3-oxoacyl-[acyl-carrier-protein] synthase II: HPPN120_02740.
(7) 3-Ketopimeloyl-[acp] methyl ester => 3-Hydroxypimeloyl-[acp] methyl ester. 3-Ketopimeloyl-[acp] methyl ester + NADPH + H+ <=> 3-Hydroxypimeloyl-[acp] methyl ester + NADP+ (R10120, EC 1.1.1.100). Catalysed by 3-oxoacyl-[acyl-carrier protein] reductase: fabG.
(8) 3-Hydroxypimeloyl-[acp] methyl ester => Enoylpimeloyl-[acp] methyl ester. 3-Hydroxypimeloyl-[acp] methyl ester <=> Enoylpimeloyl-[acp] methyl ester + H2O (R10121, EC 4.2.1.59). Catalysed by 3-hydroxyacyl-[acyl-carrier-protein] dehydratase: fabZ.
(9) Enoylpimeloyl-[acp] methyl ester => Pimeloyl-[acyl-carrier protein] methyl ester. Enoylpimeloyl-[acp] methyl ester + NADPH + H+ <=> Pimeloyl-[acyl-carrier protein] methyl ester + NADP+ (R10122, EC 1.3.1.10). Catalysed by enoyl-[acyl-carrier protein] reductase I: HPPN120_00990.
(10) Pimeloyl-[acyl-carrier protein] methyl ester => Pimeloyl-[acyl-carrier protein]. Reaction R09725. No gene is listed for this step.

Riboflavin biosynthesis, plants and bacteria, GTP => riboflavin/FMN/FAD (module M00125, partly present)
(1) GTP => 2,5-Diamino-6-(5-phospho-D-ribosylamino)pyrimidin-4(3H)-one. GTP + 4 H2O <=> Formate + 2,5-Diamino-6-(5-phospho-D-ribosylamino)pyrimidin-4(3H)-one + 2 Orthophosphate (R00425, EC 3.5.4.25). Catalysed by GTP cyclohydrolase II: ribA (HPPN120_03960); 3,4-dihydroxy 2-butanone 4-phosphate synthase / GTP cyclohydrolase II: HPPN120_03970.
(2) 2,5-Diamino-6-(5-phospho-D-ribosylamino)pyrimidin-4(3H)-one => 5-Amino-6-(5'-phosphoribosylamino)uracil. 2,5-Diamino-6-(5-phospho-D-ribosylamino)pyrimidin-4(3H)-one + H2O <=> 5-Amino-6-(5'-phosphoribosylamino)uracil + Ammonia (R03459, EC 3.5.4.26). Catalysed by diaminohydroxyphosphoribosylaminopyrimidine deaminase / 5-amino-6-(5-phosphoribosylamino)uracil reductase: HPPN120_07385.
(3) 5-Amino-6-(5'-phosphoribosylamino)uracil => 5-Amino-6-(5'-phospho-D-ribitylamino)uracil. 5-Amino-6-(5'-phospho-D-ribitylamino)uracil + NADP+ <=> 5-Amino-6-(5'-phosphoribosylamino)uracil + NADPH + H+ (R03458, EC 1.1.1.193). Catalysed by diaminohydroxyphosphoribosylaminopyrimidine deaminase / 5-amino-6-(5-phosphoribosylamino)uracil reductase: HPPN120_07385.
(4) 5-Amino-6-(5'-phospho-D-ribitylamino)uracil => 5-Amino-6-(1-D-ribitylamino)uracil. Reaction R07280. No gene is listed for this step.
(5) New starting compound: D-Ribulose 5-phosphate => L-3,4-Dihydroxybutan-2-one 4-phosphate. D-Ribulose 5-phosphate <=> L-3,4-Dihydroxybutan-2-one 4-phosphate + Formate (R07281, EC 4.1.99.12). Catalysed by 3,4-dihydroxy 2-butanone 4-phosphate synthase / GTP cyclohydrolase II: HPPN120_03970.
(6) 5-Amino-6-(1-D-ribitylamino)uracil + L-3,4-Dihydroxybutan-2-one 4-phosphate => 6,7-Dimethyl-8-(D-ribityl)lumazine. 5-Amino-6-(1-D-ribitylamino)uracil + L-3,4-Dihydroxybutan-2-one 4-phosphate <=> 6,7-Dimethyl-8-(D-ribityl)lumazine + 2 H2O + Orthophosphate (R04457, EC 2.5.1.78). Catalysed by 6,7-dimethyl-8-ribityllumazine synthase: ribH (HPPN120_00010).
(7) 6,7-Dimethyl-8-(D-ribityl)lumazine => Riboflavin. 2 6,7-Dimethyl-8-(D-ribityl)lumazine <=> Riboflavin + 5-Amino-6-(1-D-ribitylamino)uracil (R00066, EC 2.5.1.9). Catalysed by riboflavin synthase: HPPN120_07980.
(8) Riboflavin => FMN. ATP + Riboflavin <=> ADP + FMN (R00549, EC 2.7.1.26). Catalysed by riboflavin kinase / FMN adenylyltransferase: HPPN120_01835.
(9) FMN => FAD. ATP + FMN <=> Diphosphate + FAD (R00161, EC 2.7.7.2). Catalysed by riboflavin kinase / FMN adenylyltransferase: HPPN120_01835.

De novo pyrimidine biosynthesis, glutamine (+ PRPP) => UMP (module M00051, partly present)
(1) L-Glutamine => Carbamoyl phosphate. 2 ATP + L-Glutamine + HCO3- + H2O <=> 2 ADP + Orthophosphate + L-Glutamate + Carbamoyl phosphate (R00575, EC 6.3.5.5). Catalysed by carbamoyl-phosphate synthase large subunit: carB (HPPN120_04525); carbamoyl-phosphate synthase small subunit: HPPN120_06060.
(2) Carbamoyl phosphate => N-Carbamoyl-L-aspartate. Carbamoyl phosphate + L-Aspartate <=> Orthophosphate + N-Carbamoyl-L-aspartate (R01397, EC 2.1.3.2). Catalysed by aspartate carbamoyltransferase catalytic subunit: pyrB (HPPN120_01850).
(3) N-Carbamoyl-L-aspartate => (S)-Dihydroorotate. (S)-Dihydroorotate + H2O <=> N-Carbamoyl-L-aspartate (R01993, EC 3.5.2.3). Catalysed by dihydroorotase: HPPN120_01345, HPPN120_02860.
(4) (S)-Dihydroorotate => Orotate. (S)-Dihydroorotate + Quinone <=> Orotate + Hydroquinone (R01868, EC 1.3.5.2). Catalysed by dihydroorotate dehydrogenase: HPPN120_02215.
(5) Orotate + 5-Phospho-alpha-D-ribose 1-diphosphate => Orotidine 5'-phosphate. Orotidine 5'-phosphate + Diphosphate <=> Orotate + 5-Phospho-alpha-D-ribose 1-diphosphate (R01870, EC 2.4.2.10). Catalysed by orotate phosphoribosyltransferase: pyrE (HPPN120_06180).
(6) Orotidine 5'-phosphate => UMP. Orotidine 5'-phosphate <=> UMP + CO2 (R00965, EC 4.1.1.23). Catalysed by orotidine-5'-phosphate decarboxylase: HPPN120_00025.

NAD biosynthesis, aspartate => quinolinate => NAD (module M00115, partly present)
(1) L-Aspartate => Iminoaspartate. Reaction R00481 or R07410 or R07407. No gene is listed for this step.
(2) Iminoaspartate => Quinolinate. Quinolinate + 2 H2O + Orthophosphate <=> Iminoaspartate + Glycerone phosphate (R04292, EC 2.5.1.72). Catalysed by quinolinate synthase: HPPN120_06670.
(3) Quinolinate => Nicotinate D-ribonucleotide. Nicotinate D-ribonucleotide + Diphosphate + CO2 <=> Quinolinate + 5-Phospho-alpha-D-ribose 1-diphosphate (R03348, EC 2.4.2.19). Catalysed by nicotinate-nucleotide pyrophosphorylase (carboxylating): HPPN120_06665.
(4) Nicotinate D-ribonucleotide => Deamino-NAD+. ATP + Nicotinate D-ribonucleotide <=> Diphosphate + Deamino-NAD+ (R03005, EC 2.7.7.18). Catalysed by nicotinate-nucleotide adenylyltransferase: HPPN120_06570.
(5) Deamino-NAD+ => NAD+. ATP + Deamino-NAD+ + Ammonia <=> AMP + Diphosphate + NAD+ (R00189, EC 6.3.1.5). Catalysed by NAD+ synthase: HPPN120_01675.

Pantothenate biosynthesis, valine/L-aspartate => pantothenate (module M00119, partly present)
(1) L-Valine <=> 3-Methyl-2-oxobutanoic acid. L-Valine + 2-Oxoglutarate <=> 3-Methyl-2-oxobutanoic acid + L-Glutamate (R01214, EC 2.6.1.42). Catalysed by branched-chain amino acid aminotransferase: HPPN120_07180.
(2) 3-Methyl-2-oxobutanoic acid => 2-Dehydropantoate. 5,10-Methylenetetrahydrofolate + 3-Methyl-2-oxobutanoic acid + H2O <=> Tetrahydrofolate + 2-Dehydropantoate (R01226, EC 2.1.2.11). Catalysed by 3-methyl-2-oxobutanoate hydroxymethyltransferase: panB (HPPN120_01970).
(3) 2-Dehydropantoate => (R)-Pantoate. Reaction R02472. No gene is listed for this step.
(4) New starting compound: L-Aspartate => beta-Alanine. L-Aspartate <=> beta-Alanine + CO2 (R00489, EC 4.1.1.11). Catalysed by aspartate 1-decarboxylase: HPPN120_00165.
(5) (R)-Pantoate + beta-Alanine => Pantothenate. ATP + (R)-Pantoate + beta-Alanine <=> AMP + Diphosphate + Pantothenate (R02473, EC 6.3.2.1). Catalysed by pantoate--beta-alanine ligase: panC (HPPN120_00030).

C1-unit interconversion, prokaryotes (module M00140, partly present)
(1) Tetrahydrofolate => 5,10-Methylenetetrahydrofolate. 5,10-Methylenetetrahydrofolate + Glycine + H2O <=> Tetrahydrofolate + L-Serine (R00945, EC 2.1.2.1). Catalysed by glycine hydroxymethyltransferase: HPPN120_00935.
(2) 5,10-Methylenetetrahydrofolate <=> 5,10-Methenyltetrahydrofolate. 5,10-Methylenetetrahydrofolate + NADP+ <=> 5,10-Methenyltetrahydrofolate + NADPH (R01220, EC 1.5.1.5). Catalysed by methylenetetrahydrofolate dehydrogenase (NADP+) / methenyltetrahydrofolate cyclohydrolase: HPPN120_02840.
(3) 5,10-Methenyltetrahydrofolate <=> 10-Formyltetrahydrofolate. 5,10-Methenyltetrahydrofolate + H2O <=> 10-Formyltetrahydrofolate + H+ (R01655, EC 3.5.4.9). Catalysed by methylenetetrahydrofolate dehydrogenase (NADP+) / methenyltetrahydrofolate cyclohydrolase: HPPN120_02840.
(4) 10-Formyltetrahydrofolate => Tetrahydrofolate. Reaction R00943. No gene is listed for this step.

Further reactions
- 4-Amino-2-methyl-5-(phosphooxymethyl)pyrimidine => 4-Amino-5-hydroxymethyl-2-methylpyrimidine diphosphate. ATP + 4-Amino-2-methyl-5-(phosphooxymethyl)pyrimidine <=> ADP + 4-Amino-5-hydroxymethyl-2-methylpyrimidine diphosphate (R04509, EC 2.7.4.7). Catalysed by hydroxymethylpyrimidine/phosphomethylpyrimidine kinase: HPPN120_04200.
- 4-Amino-5-hydroxymethyl-2-methylpyrimidine diphosphate + 2-(2-Carboxy-4-methylthiazol-5-yl)ethyl phosphate => Thiamin monophosphate. 4-Amino-5-hydroxymethyl-2-methylpyrimidine diphosphate + 2-(2-Carboxy-4-methylthiazol-5-yl)ethyl phosphate <=> Thiamin monophosphate + Diphosphate + CO2 (R10712, EC 2.5.1.3). Catalysed by thiamine-phosphate pyrophosphorylase: thiE (HPPN120_04195).
- Demethylmenaquinol => Menaquinol. Demethylmenaquinol + S-Adenosyl-L-methionine <=> Menaquinol + S-Adenosyl-L-homocysteine (R09736, EC 2.1.1.163). Catalysed by demethylmenaquinone methyltransferase / 2-methoxy-6-polyprenyl-1,4-benzoquinol methylase: ubiE (HPPN120_07265).
- 4-Hydroxybenzoate + all-trans-Polyprenyl diphosphate => 4-Hydroxy-3-polyprenylbenzoate. all-trans-Polyprenyl diphosphate + 4-Hydroxybenzoate <=> 4-Hydroxy-3-polyprenylbenzoate + Diphosphate (R05000, EC 2.5.1.39). Catalysed by 4-hydroxybenzoate polyprenyltransferase: ubiA (HPPN120_06690).
- 4-Hydroxy-3-polyprenylbenzoate => 2-Polyprenylphenol. 2-Polyprenylphenol + CO2 <=> 4-Hydroxy-3-polyprenylbenzoate (R04985, EC 4.1.1.98). Catalysed by 4-hydroxy-3-polyprenylbenzoate decarboxylase: HPPN120_05110; flavin prenyltransferase: HPPN120_07225.
- 2-Methoxy-6-all-trans-polyprenyl-1,4-benzoquinol => 5-Methoxy-2-methyl-3-(all-trans-polyprenyl)benzene-1,4-diol. S-Adenosyl-L-methionine + 2-Methoxy-6-all-trans-polyprenyl-1,4-benzoquinol <=> S-Adenosyl-L-homocysteine + 5-Methoxy-2-methyl-3-(all-trans-polyprenyl)benzene-1,4-diol (R09737, EC 2.1.1.201). Catalysed by demethylmenaquinone methyltransferase / 2-methoxy-6-polyprenyl-1,4-benzoquinol methylase: ubiE.
- Coproporphyrin III => Fe-coproporphyrin III. Fe-coproporphyrin III + 2 H+ <=> Coproporphyrin III + Fe2+ (R11329, EC 4.99.1.9). Catalysed by protoporphyrin/coproporphyrin ferrochelatase: hemH.
- 7,8-Dihydroneopterin => 6-(Hydroxymethyl)-7,8-dihydropterin. 7,8-Dihydroneopterin <=> Glycolaldehyde + 6-(Hydroxymethyl)-7,8-dihydropterin (R03504, EC 4.1.2.25). Catalysed by 7,8-dihydroneopterin aldolase/epimerase/oxygenase: HPPN120_07410.
- 6-(Hydroxymethyl)-7,8-dihydropterin => Dihydropteroate. 6-(Hydroxymethyl)-7,8-dihydropterin + 4-Aminobenzoate <=> Dihydropteroate + H2O (R03066, EC 2.5.1.15). Catalysed by dihydropteroate synthase: HPPN120_06030.
- 6-Hydroxymethyl-7,8-dihydropterin diphosphate => Dihydropteroate. 6-Hydroxymethyl-7,8-dihydropterin diphosphate + 4-Aminobenzoate <=> Diphosphate + Dihydropteroate (R03067, EC 2.5.1.15). Catalysed by dihydropteroate synthase: HPPN120_06030.
- Dihydropteroate => Dihydrofolate. ATP + Dihydropteroate + L-Glutamate <=> ADP + Orthophosphate + Dihydrofolate (R02237, EC 6.3.2.12, 6.3.2.17). Catalysed by dihydrofolate synthase / folylpolyglutamate synthase: HPPN120_07840.
- D-Glucose 1-phosphate => UDP-glucose. UTP + D-Glucose 1-phosphate <=> Diphosphate + UDP-glucose (R00289, EC 2.7.7.9). Catalysed by UTP--glucose-1-phosphate uridylyltransferase: HPPN120_03485.
- O-Phospho-4-hydroxy-L-threonine => 2-Amino-3-oxo-4-phosphonooxybutyrate. O-Phospho-4-hydroxy-L-threonine + NAD+ <=> 2-Amino-3-oxo-4-phosphonooxybutyrate + NADH + H+ (R05681, EC 1.1.1.262). Catalysed by 4-hydroxythreonine-4-phosphate dehydrogenase: pdxA (HPPN120_08020).
- 2-Amino-3-oxo-4-phosphonooxybutyrate => 3-Amino-2-oxopropyl phosphate. 2-Amino-3-oxo-4-phosphonooxybutyrate <=> 3-Amino-2-oxopropyl phosphate + CO2 (R07406, EC 1.1.1.262). Catalysed by 4-hydroxythreonine-4-phosphate dehydrogenase: pdxA.
- 3-Amino-2-oxopropyl phosphate => Pyridoxine phosphate. 3-Amino-2-oxopropyl phosphate + 1-Deoxy-D-xylulose 5-phosphate <=> Pyridoxine phosphate + Orthophosphate + 2 H2O (R05838, EC 2.6.99.2). Catalysed by pyridoxine 5-phosphate synthase: HPPN120_08015.
- Thiamine => Thiamin diphosphate. ATP + Thiamine <=> AMP + Thiamin diphosphate (R00619, EC 2.7.6.2). Catalysed by thiamine pyrophosphokinase: HPPN120_06340.
- 6-Amino-6-deoxyfutalosine => Futalosine. 6-Amino-6-deoxyfutalosine + H2O <=> Futalosine + Ammonia (R10695, EC 3.5.4.40). Catalysed by aminodeoxyfutalosine deaminase: HPPN120_01350.
- 8-Amino-7-(carboxyamino)nonanoate => Dethiobiotin. 8-Amino-7-(carboxyamino)nonanoate + ATP <=> Dethiobiotin + ADP + Orthophosphate (R12934, EC 6.3.3.3). Catalysed by dethiobiotin synthetase: HPPN120_00140.
- Chorismate => 4-Amino-4-deoxychorismate. Chorismate + L-Glutamine <=> 4-Amino-4-deoxychorismate + L-Glutamate (R01716, EC 2.6.1.85). Catalysed by para-aminobenzoate synthetase / 4-amino-4-deoxychorismate lyase: HPPN120_01490.
- 4-Amino-4-deoxychorismate => 4-Aminobenzoate. 4-Amino-4-deoxychorismate <=> 4-Aminobenzoate + Pyruvate (R05553, EC 4.1.3.38). Catalysed by para-aminobenzoate synthetase / 4-amino-4-deoxychorismate lyase: HPPN120_01490.
- GTP => 7,8-Dihydroneopterin 3'-triphosphate. GTP + H2O <=> 7,8-Dihydroneopterin 3'-triphosphate + Formate (R00424, EC 3.5.4.16). Catalysed by GTP cyclohydrolase IA: folE (HPPN120_04570); GTP cyclohydrolase I: HPPN120_04725.
- 7,8-Dihydroneopterin 3'-triphosphate => 6-Pyruvoyltetrahydropterin. 7,8-Dihydroneopterin 3'-triphosphate <=> 6-Pyruvoyltetrahydropterin + Triphosphate (R04286, EC 4.2.3.12). Catalysed by 6-pyruvoyltetrahydropterin/6-carboxytetrahydropterin synthase: HPPN120_04590.
- 4-Methyl-5-(2-phosphooxyethyl)thiazole + 4-Amino-5-hydroxymethyl-2-methylpyrimidine diphosphate => Thiamin monophosphate. 4-Amino-5-hydroxymethyl-2-methylpyrimidine diphosphate + 4-Methyl-5-(2-phosphooxyethyl)thiazole <=> Diphosphate + Thiamin monophosphate (R03223, EC 2.5.1.3). Catalysed by thiamine-phosphate pyrophosphorylase: thiE.
- NAD+ => NADP+. ATP + NAD+ <=> ADP + NADP+ (R00104, EC 2.7.1.23). Catalysed by NAD+ kinase: HPPN120_07715.
- Tetrahydrofolate <=> THF-L-glutamate. ATP + Tetrahydrofolate + L-Glutamate <=> ADP + Orthophosphate + THF-L-glutamate (R00942, EC 6.3.2.17). Catalysed by dihydrofolate synthase / folylpolyglutamate synthase: HPPN120_07840.
- Thiamine => 5-(2-Hydroxyethyl)-4-methylthiazole + 4-Amino-5-hydroxymethyl-2-methylpyrimidine. Thiamine + H2O <=> 4-Amino-5-hydroxymethyl-2-methylpyrimidine + 5-(2-Hydroxyethyl)-4-methylthiazole + H+ (R02133, EC 3.5.99.2). Catalysed by thiaminase (transcriptional activator TenA): HPPN120_06330.
- 4-Amino-5-hydroxymethyl-2-methylpyrimidine => 4-Amino-2-methyl-5-(phosphooxymethyl)pyrimidine. ATP + 4-Amino-5-hydroxymethyl-2-methylpyrimidine <=> ADP + 4-Amino-2-methyl-5-(phosphooxymethyl)pyrimidine (R03471, EC 2.7.1.49). Catalysed by hydroxymethylpyrimidine/phosphomethylpyrimidine kinase: HPPN120_04200.
- 5-(2-Hydroxyethyl)-4-methylthiazole => 4-Methyl-5-(2-phosphooxyethyl)thiazole. ATP + 5-(2-Hydroxyethyl)-4-methylthiazole <=> ADP + 4-Methyl-5-(2-phosphooxyethyl)thiazole (R04448, EC 2.7.1.50). Catalysed by hydroxyethylthiazole kinase: HPPN120_04205.
- L-Methionine => S-Adenosyl-L-methionine. Orthophosphate + Diphosphate + S-Adenosyl-L-methionine <=> ATP + L-Methionine + H2O (R00177, EC 2.5.1.6). Catalysed by S-adenosylmethionine synthetase: HPPN120_01000.
- L-Cysteine => [Enzyme]-S-sulfanylcysteine. [Enzyme]-cysteine + L-Cysteine <=> [Enzyme]-S-sulfanylcysteine + L-Alanine (R07460, EC 2.8.1.7). Catalysed by cysteine desulfurase: HPPN120_01125.
- THF-polyglutamate <=> THF-polyglutamate. ATP + THF-polyglutamate(n) + L-Glutamate <=> ADP + Orthophosphate + THF-polyglutamate(n+1) (R04241, EC 6.3.2.17). Catalysed by dihydrofolate synthase / folylpolyglutamate synthase: HPPN120_07840.

Other genes on the map
- HPPN120_02090: 2-amino-4-hydroxy-6-hydroxymethyldihydropteridine pyrophosphokinase [K00950; EC 2.7.6.3]

Modules complete in this genome
- Adenine ribonucleotide biosynthesis, IMP => ADP,ATP (M00049)
- Pyrimidine ribonucleotide biosynthesis, UMP => UDP/UTP,CDP/CTP (M00052)
- Coenzyme A biosynthesis, pantothenate => CoA (M00120)
- Heme biosynthesis, plants and bacteria, glutamate => heme (M00121)
- Biotin biosynthesis, pimeloyl-ACP/CoA => biotin (M00123)
- Molybdenum cofactor biosynthesis, GTP => molybdenum cofactor (M00880)
- Menaquinone biosynthesis, modified futalosine pathway (M00931)
